One subsystem of KBase model GCF_001273775.1, a genome-scale metabolic model of Nitrospira moscoviensis: 3 reactions and 2 genes.
The model file names no subsystems; reactions are grouped by the subsystem or pathway that their identifiers have in BiGG, VMH, KEGG or MetaCyc, so a group may be only a fragment of its pathway.

1. Geranylgeranyl-diphosphate:geranylgeranyl-diphosphate geranylgeranyltransferase, EC 2.5.1.32, 2.5.1.99
   2 Geranylgeranyl diphosphate → PPi + H+ + Prephytoene diphosphate  (cytosol)
   Genes: NITMOv2_RS06545 and NITMOv2_RS05255
   KEGG R02065

2. prephytoene diphosphate:geranylgeranyl-diphosphate geranylgeranyltransferase, EC 2.5.1.32
   Prephytoene diphosphate → PPi + H+ + 15-cis-Phytoene  (cytosol)
   Genes: NITMOv2_RS06545 and NITMOv2_RS05255
   KEGG R04218

3. prephytoene diphosphate:geranylgeranyl-diphosphate geranylgeranyltransferase, EC 2.5.1.32
   Prephytoene diphosphate → PPi + H+ + Phytoene  (cytosol)
   Genes: NITMOv2_RS06545 and NITMOv2_RS05255
   KEGG R07270

Subsystem: Carotenoid biosynthesis